Path2Models BMID000000141285: Lipoic acid metabolism
Organism: Escherichia coli O9:H4 (strain HS)
6 reactions and 4 genes.
The model assigns no subsystems; reactions are grouped by the KEGG pathway of their KEGG reaction, so a group may be only a fragment of its pathway. Arrows are two-way because the pipeline did not curate directions.

reaction | equation | compartment | EC | gene rule | PMID
MNXR60509_i: R07771 | AMP + a [lipoyl-carrier protein] N6-lipoyl-L-lysine ⇌ lipoyl-AMP(1-) + apoprotein | intracellular | 2.7.7.63 | EcHS_A4621 | -
MNXR8719_i: ATP:lipoate adenylyltransferase | H(+) + lipoate + ATP ⇌ diphosphate(3-) + lipoyl-AMP(1-) | intracellular | 2.7.7.63 | EcHS_A4621 or MetaCyc_GHHI_4612_MONOMER | -
MNXR60508_i: lipoyl-[acp]:protein N6-lipoyltransferase | holo-[acyl-carrier protein] + a [lipoyl-carrier protein] N6-lipoyl-L-lysine ⇌ Lipoyl-[acp] + apoprotein | intracellular | 2.3.1.181 | EcHS_A0682 | -
MNXR60507_i: octanoyl-[acp]:sulfur sulfurtransferase | 2 5'-deoxyadenosine + 2 L-methionine zwitterion + Lipoyl-[acp] ⇌ 2 S-adenosyl-L-methionine + 2 a sulfur acceptor + octanoyl-[acyl-carrier protein] | intracellular | 2.8.1.8 | EcHS_A0679 | -
MNXR60506_i: protein N6-(octanoyl)lysine:sulfur sulfurtransferase | 2 5'-deoxyadenosine + 2 L-methionine zwitterion + a [lipoyl-carrier protein] N6-lipoyl-L-lysine ⇌ 2 S-adenosyl-L-methionine + Protein N6-(octanoyl)lysine + 2 a sulfur acceptor | intracellular | 2.8.1.8 | EcHS_A0679 | -
MNXR48828_i: octanoyl-[acp]:protein N6-octanoyltransferase | apoprotein + octanoyl-[acyl-carrier protein] ⇌ Protein N6-(octanoyl)lysine + holo-[acyl-carrier protein] | intracellular | 2.3.1.181 | EcHS_A0682 | -

Genes: EcHS_A0679, EcHS_A0682, EcHS_A4621, MetaCyc_GHHI_4612_MONOMER